output_orthofinder_from_HS (PaulineGHG/aucomana): CMP-3-deoxy-D-manno-octulosonate biosynthesis
Organism: an organism or community that the file does not name
4 reactions and 4 genes.

1. arabinose 5-phosphate isomerase (DARAB5PISOM-RXN)
   aldehydo-D-arabinose 5-phosphate ⇌ D-ribulose 5-phosphate  (cytosol)
   Genes: SF3237

2. 3-deoxy-8-phosphooctulonate synthase (KDO-8PSYNTH-RXN)
   D-arabinofuranose 5-phosphate + phosphoenolpyruvate + H2O → 3-deoxy-D-manno-octulosonate 8-phosphate + phosphate  (cytosol)
   Genes: SF1218

3. 3-deoxy-manno-octulosonate-8-phosphatase (KDO-8PPHOSPHAT-RXN)
   3-deoxy-D-manno-octulosonate 8-phosphate + H2O → 3-deoxy-α-D-manno-2-octulosonate + phosphate  (cytosol)
   Genes: SF3238

4. 3-deoxy-D-manno-octulosonate cytidylyltransferase (CPM-KDOSYNTH-RXN)
   3-deoxy-α-D-manno-2-octulosonate + CTP → CMP-3-deoxy-β-D-manno-octulosonate + diphosphate  (cytosol)
   Genes: SF0914